One subsystem of 727.972 (emmamglass/PATHGENN), a genome-scale metabolic model of Haemophilus influenzae: 12 reactions and 5 genes.
The model file names no subsystems; reactions are grouped by the subsystem or pathway that their identifiers have in BiGG, VMH, KEGG or MetaCyc, so a group may be only a fragment of its pathway.
The model names genes by KEGG entries, such as dex:HWD60_13890. These are probably homologs, not this organism's own genes.

1. (S)-3-Hydroxyisobutyryl-CoA hydro-lyase, EC 4.2.1.17
   Methacrylyl-CoA + H2O <-> (S)-3-Hydroxyisobutyryl-CoA  (cytosol)
   Genes: dex:HWD60_13890

2. Unsaturated Acyl-Coa Hydratase, EC 4.2.1.17
   2-methyl-3-hydroxy-butyryl-CoA <-> Tiglyl-CoA + H2O  (cytosol)
   Genes: dex:HWD60_13890

3. Valine Transaminase, EC 2.6.1.42, 2.6.1.6
   2-Oxoglutarate + L-Valine <-> L-Glutamate + 3-Methyl-2-oxobutanoate  (cytosol)
   Genes: hiw:NTHI477_00545

4. Isoleucine Transaminase, EC 2.6.1.42
   L-Isoleucine + 2-Oxoglutarate <-> L-Glutamate + 3MOP  (cytosol)
   Genes: hiw:NTHI477_00545

5. BRANCHED-CHAINAMINOTRANSFERLEU-RXN, EC 2.6.1.42, 2.6.1.6, 2.6.1.67
   L-Leucine + 2-Oxoglutarate <-> L-Glutamate + 4MOP  (cytosol)
   Genes: hiw:NTHI477_00545

6. 3-methyl-2-oxobutanoate dehydrogenase, 4-Methyl-2-oxopentanoate transforming, EC 1.2.4.4
   TPP + 4MOP + H+ <-> 3-Methyl-1-hydroxybutyl-TPP + CO2  (cytosol)
   Genes: phm:PSMK_10410

7. 3-methyl-2-oxobutanoate dehydrogenase, 3-Methyl-2-oxopentanoate transforming, EC 1.2.4.4
   3MOP + TPP + H+ <-> 2-Methyl-1-hydroxybutyl-TPP + CO2  (cytosol)
   Genes: phm:PSMK_10410

8. 3-methyl-2-oxobutanoate dehydrogenase, EC 1.2.4.4
   TPP + H+ + 3-Methyl-2-oxobutanoate <-> CO2 + 2-Methyl-1-hydroxypropyl-TPP  (cytosol)
   Genes: phm:PSMK_10410

9. 3-methyl-2-oxobutanoate dehydrogenase, 2-Methyl-1-hydroxypropyl-ThPP transforming, EC 1.2.4.4
   2-Methyl-1-hydroxypropyl-TPP + Lipoamide <-> TPP + S-(2-Methylpropionyl)-dihydrolipoamide  (cytosol)
   Genes: phm:PSMK_10410

10. 3-Hydroxy-2-methylpropanoate:NAD+ oxidoreductase, EC 1.1.1.31, 1.1.1.35
   (2R)-3-hydroxy-2-methylpropanoate + NAD <-> (2S)-2-methyl-3-oxopropanoate + NADH + H+  (cytosol)
   Genes: krs:EQG70_00755

11. Isovaleryl-Coa Dehydrogenase, EC 1.3.8.4, 1.3.99.10, 1.3.99.3
   Isovaleryl-CoA + FAD <-> FADH2 + Dimethylacryloyl-CoA  (cytosol)
   Genes: hic:NTHIC486_00961

12. Enoyl-Coa Hydratase, 3-Hydroxyisovaleryl-Coa Forming, EC 4.2.1.17
   Dimethylacryloyl-CoA + H2O <-> 3-Hydroxyisovaleryl-CoA  (cytosol)
   Genes: dex:HWD60_13890

Genes: phm:PSMK_10410, dex:HWD60_13890, hiw:NTHI477_00545, krs:EQG70_00755, hic:NTHIC486_00961

Subsystem: Valine, leucine and isoleucine degradation